# Valine, leucine and isoleucine biosynthesis - Oceanimonas sp. AH20CE76
KEGG pathway ocj00290
Organism: Oceanimonas sp. AH20CE76 (Prokaryotes > Bacteria > other Gammaproteobacteria > Oceanimonas)
Derived from the reference map by orthology, which does not show that the pathway is active here.
Only part of this genome's gene assignments is listed here.
Class: Metabolism > Amino acid metabolism

Isoleucine biosynthesis, threonine => 2-oxobutanoate => isoleucine (module M00570, complete in this genome):
1) L-Threonine => 2-Oxobutanoate. L-Threonine <=> 2-Oxobutanoate + Ammonia (R00996, EC 4.3.1.19). Catalysed by threonine dehydratase: ilvA (N2M06_00445).
2) 2-Oxobutanoate => (S)-2-Aceto-2-hydroxybutanoate. Pyruvate + 2-Oxobutanoate <=> (S)-2-Aceto-2-hydroxybutanoate + CO2 (R08648, EC 2.2.1.6). Catalysed by acetolactate synthase I/III small subunit: ilvN (N2M06_02475); acetolactate synthase II small subunit: ilvM (N2M06_00430).
3) (S)-2-Aceto-2-hydroxybutanoate <=> (R)-3-Hydroxy-3-methyl-2-oxopentanoate (R05069, EC 1.1.1.86). Catalysed by ketol-acid reductoisomerase: ilvC (N2M06_01795).
4) (R)-3-Hydroxy-3-methyl-2-oxopentanoate <=> (R)-2,3-Dihydroxy-3-methylpentanoate. (R)-2,3-Dihydroxy-3-methylpentanoate + NADP+ <=> (R)-3-Hydroxy-3-methyl-2-oxopentanoate + NADPH + H+ (R05068, EC 1.1.1.86). Catalysed by ketol-acid reductoisomerase: ilvC.
5) (R)-2,3-Dihydroxy-3-methylpentanoate => (S)-3-Methyl-2-oxopentanoic acid. Reaction R05070.
6) (S)-3-Methyl-2-oxopentanoic acid => L-Isoleucine. Reaction R02199.

Leucine biosynthesis, 2-oxoisovalerate => 2-oxoisocaproate (module M00432, complete in this genome):
1) 3-Methyl-2-oxobutanoic acid + Acetyl-CoA => alpha-Isopropylmalate. alpha-Isopropylmalate + CoA <=> Acetyl-CoA + 3-Methyl-2-oxobutanoic acid + H2O (R01213, EC 2.3.3.13). Catalysed by 2-isopropylmalate synthase: leuA (N2M06_02465).
2) alpha-Isopropylmalate <=> (2R,3S)-3-Isopropylmalate. alpha-Isopropylmalate <=> 2-Isopropylmaleate + H2O (R03968, EC 4.2.1.33). Catalysed by 3-isopropylmalate/(R)-2-methylmalate dehydratase small subunit: leuD (N2M06_02450). Then: (2R,3S)-3-Isopropylmalate <=> 2-Isopropylmaleate + H2O (R04001, EC 4.2.1.33). Catalysed by 3-isopropylmalate/(R)-2-methylmalate dehydratase small subunit: leuD.
3) (2R,3S)-3-Isopropylmalate => 4-Methyl-2-oxopentanoate. (2R,3S)-3-Isopropylmalate + NAD+ <=> (2S)-2-Isopropyl-3-oxosuccinate + NADH + H+ (R04426, EC 1.1.1.85). Catalysed by 3-isopropylmalate dehydrogenase: leuB (N2M06_02460). Then: 4-Methyl-2-oxopentanoate + CO2 <=> (2S)-2-Isopropyl-3-oxosuccinate (R01652). Non-enzymatic.

Further reactions:
  Pyruvate => (S)-2-Acetolactate. (S)-2-Acetolactate + CO2 <=> 2 Pyruvate (R00226, EC 2.2.1.6). Catalysed by acetolactate synthase I/III small subunit: ilvN; acetolactate synthase II small subunit: ilvM.
  (S)-2-Acetolactate <=> 3-Hydroxy-3-methyl-2-oxobutanoic acid (R05071, EC 1.1.1.86). Catalysed by ketol-acid reductoisomerase: ilvC.
  3-Hydroxy-3-methyl-2-oxobutanoic acid <=> (R)-2,3-Dihydroxy-3-methylbutanoate. (R)-2,3-Dihydroxy-3-methylbutanoate + NADP+ <=> 3-Hydroxy-3-methyl-2-oxobutanoic acid + NADPH + H+ (R04440, EC 1.1.1.86). Catalysed by ketol-acid reductoisomerase: ilvC.
  (R)-2-Methylmalate => 2-Methylmaleate. (R)-2-Methylmalate <=> 2-Methylmaleate + H2O (R03896, EC 4.2.1.35). Catalysed by 3-isopropylmalate/(R)-2-methylmalate dehydratase small subunit: leuD.
  2-Methylmaleate => D-erythro-3-Methylmalate. 2-Methylmaleate + H2O <=> D-erythro-3-Methylmalate (R03898, EC 4.2.1.35). Catalysed by 3-isopropylmalate/(R)-2-methylmalate dehydratase small subunit: leuD.
  D-erythro-3-Methylmalate => 2-Oxobutanoate. 2-Oxobutanoate + CO2 + NADH + H+ <=> D-erythro-3-Methylmalate + NAD+ (R00994, EC 1.1.1.85). Catalysed by 3-isopropylmalate dehydrogenase: leuB.
  3-Methyl-2-oxobutanoic acid <=> L-Valine. L-Valine + Pyruvate <=> 3-Methyl-2-oxobutanoic acid + L-Alanine (R01215, EC 2.6.1.66). Catalysed by alanine-synthesizing transaminase: N2M06_11160.

Modules complete in this genome:
  Isoleucine biosynthesis, threonine => 2-oxobutanoate => isoleucine (M00570)
  Leucine biosynthesis, 2-oxoisovalerate => 2-oxoisocaproate (M00432)
